One subsystem of 37734.92 (emmamglass/PATHGENN), a genome-scale metabolic model of Enterococcus casseliflavus: 12 reactions and 17 genes.
The model file names no subsystems; reactions are grouped by the subsystem or pathway that their identifiers have in BiGG, VMH, KEGG or MetaCyc, so a group may be only a fragment of its pathway.
Identifiers like ega:AL523_11195 are KEGG genes, often of other species, which seem to stand in for this genome's matching genes.

reaction | equation | compartment | EC | gene rule | PMID
Rxnbwi-19.X | ATP + NAD <=> NADP + ADP + H+ | cytosol | 2.7.1.23 | ega:AL523_11195 | -
Nicotinate D-ribonucleoside:orthophosphate ribosyltransferase | Nicotinate D-ribonucleoside + Phosphate <=> H+ + Niacin + Ribose 1-phosphate | cytosol | 2.4.2.1 | ega:AL523_06320 or ecas:ECBG_01373 | -
Nicotinate Phosphoribosyltransferase | PPi + Nicotinate ribonucleotide <=> PRPP + Niacin | cytosol | 2.4.2.11 | aaxa:NCTC10138_01451 or ega:AL523_01080 | -
Nicotinamidase | H2O + Nicotinamide <=> NH3 + Niacin | cytosol | 3.5.1.19, 3.5.1.4 | carc:NY10_1468 or tep:TepRe1_1603 | -
N-Ribosylnicotinamide:orthophosphate ribosyltransferase | N-Ribosylnicotinamide + Phosphate <=> Nicotinamide + H+ + Ribose 1-phosphate | cytosol | 2.4.2.1 | ega:AL523_06320 or ecas:ECBG_01373 | -
Atp:Nicotinamide-Nucleotide Adenylyltransferase, Nucleus | Nicotinamide ribonucleotide + ATP <=> NAD + PPi | cytosol | 2.7.7.1, 2.7.7.18 | ecas:ECBG_00776 or mul:MUL_3692 or clt:CM240_1495 or smf:Smon_0517 or mcr:MCFN_02870 | -
Atp:Nicotinamide-Nucleotide Adenylyltransferase, Nucleus | ATP + Nicotinate ribonucleotide => Deamido-NAD + PPi | cytosol | 2.7.7.1, 2.7.7.18 | ecas:ECBG_00776 or mul:MUL_3692 or clt:CM240_1495 or smf:Smon_0517 or mcr:MCFN_02870 | -
Nad(+) Synthetase | ATP + NH3 + Deamido-NAD => NAD + PPi + AMP + 2 H+ | cytosol | 6.3.1.5, 6.3.5.1 | ecas:ECBG_02669 | -
Nicotinamide ribonucleotide phosphohydrolase | H2O + Nicotinamide ribonucleotide <=> Phosphate + N-Ribosylnicotinamide | cytosol | 3.1.3.5 | bih:BIP78_1623 or tco:Theco_1499 or pasa:BAOM_4499 | -
ATP:N-ribosylnicotinamide 5'-phosphotransferase | ATP + N-Ribosylnicotinamide <=> ADP + H+ + Nicotinamide ribonucleotide | cytosol | 2.7.1.22 | smf:Smon_0517 | -
Nicotinamide-D-ribonucleotide amidohydrolase | H2O + Nicotinamide ribonucleotide <=> NH3 + Nicotinate ribonucleotide | cytosol | 3.5.1.42 | ega:AL523_05235 | -
Nicotinate D-ribonucleotide phosphohydrolase | H2O + Nicotinate ribonucleotide => Phosphate + Nicotinate D-ribonucleoside | cytosol | 3.1.3.5 | bih:BIP78_1623 or tco:Theco_1499 or pasa:BAOM_4499 | -

Subsystem: Nicotinate and nicotinamide metabolism